BiGGr 562_29111: Reactions with no subsystem (part 1 of 4)
Organism: Escherichia coli (genome 562.29111)
579 reactions and 251 genes.

reaction | equation | compartment | EC | gene rule | PMID
__Ecoli_panGEMs__GLCS1: Glycogen synthase (ADPGlc) | ADP alpha-D-glucoside(2-) => ADP(3-) + Glycogen + hydron | cytosol | - | GABKBJOC_02016 | -
__Ecoli_panGEMs__GLCP: Glycogen phosphorylase | Glycogen + phosphate => D-glucopyranose 1-phosphate(2-) | cytosol | - | GABKBJOC_02015 or GABKBJOC_02002 | -
__Ecoli_panGEMs__MLTP3: Maltodextrin phosphorylase (maltoheptaose) | Maltoheptaose + phosphate <=> D-glucopyranose 1-phosphate(2-) + Maltohexaose | cytosol | - | GABKBJOC_02002 | -
__Ecoli_panGEMs__MLTP2: Maltodextrin phosphorylase (maltohexaose) | Maltohexaose + phosphate <=> D-glucopyranose 1-phosphate(2-) + Maltopentaose | cytosol | - | GABKBJOC_02002 | -
__Ecoli_panGEMs__MLTG3: Maltodextrin glucosidase (maltopentaose) | H2O + Maltopentaose => D-glucopyranose + Maltotetraose | cytosol | - | GABKBJOC_03621 | -
__Ecoli_panGEMs__MLTG2: Maltodextrin glucosidase (maltotetraose) | H2O + Maltotetraose => D-glucopyranose + Maltotriose | cytosol | - | GABKBJOC_03621 | -
__Ecoli_panGEMs__MLTG1: Maltodextrin glucosidase (maltotriose) | H2O + Maltotriose => D-glucopyranose + maltose | cytosol | - | GABKBJOC_03621 | -
__Ecoli_panGEMs__AMALT3: Amylomaltase (maltopentaose) | maltose + Maltopentaose => D-glucopyranose + Maltohexaose | cytosol | - | GABKBJOC_02001 | -
__Ecoli_panGEMs__MLTG4: Maltodextrin glucosidase (maltohexaose) | H2O + Maltohexaose => D-glucopyranose + Maltopentaose | cytosol | - | GABKBJOC_03621 | -
__Ecoli_panGEMs__MLTP1: Maltodextrin phosphorylase (maltopentaose) | Maltopentaose + phosphate <=> D-glucopyranose 1-phosphate(2-) + Maltotetraose | cytosol | - | GABKBJOC_02002 | -
__Ecoli_panGEMs__AMALT2: Amylomaltase (maltotetraose) | maltose + Maltotetraose => D-glucopyranose + Maltopentaose | cytosol | - | GABKBJOC_02001 | -
__Ecoli_panGEMs__AMALT4: Amylomaltase (maltohexaose) | maltose + Maltohexaose => D-glucopyranose + Maltoheptaose | cytosol | - | GABKBJOC_02001 | -
__Ecoli_panGEMs__MLTG5: Maltodextrin glucosidase (maltoheptaose) | H2O + Maltoheptaose => D-glucopyranose + Maltohexaose | cytosol | - | GABKBJOC_03621 | -
__Ecoli_panGEMs__AMALT1: Amylomaltase (maltotriose) | maltose + Maltotriose => D-glucopyranose + Maltotetraose | cytosol | - | GABKBJOC_02001 | -
__Ecoli_panGEMs__GLBRAN2: 1,4-alpha-glucan branching enzyme (glycogen -> bglycogen) | Glycogen => Branching glycogen | cytosol | - | GABKBJOC_02019 | -
__Ecoli_panGEMs__GLCP2: Glycogen phosphorylase | Branching glycogen + phosphate => D-glucopyranose 1-phosphate(2-) | cytosol | - | GABKBJOC_02002 or GABKBJOC_02015 | -
__Ecoli_panGEMs__GLBRAN2:2: 1,4-alpha-glucan branching enzyme (glycogen -> bglycogen) | Branching glycogen => Glycogen | cytosol | - | GABKBJOC_02018 | -
__Ecoli_panGEMs__BIOMASS_Ec_iML1515_WT_75p37M: Biomass reaction | 0.000223 (6R)-10-formyltetrahydrofolate(2-) [cytosol] + 0.000223 2-demethylmenaquinol-8 [cytosol] + 2.5e-05 di-mu-sulfido-diiron(2+) [cytosol] + 0.000248 tetra-mu3-sulfido-tetrairon(2+) [cytosol] + 0.000223 5-Methyltetrahydrofolate [cytosol] + 0.000279 acetyl-CoA(4-) [cytosol] + 0.000223 cobamamide [cytosol] + 0.499149 L-alanine [cytosol] + 0.000223 (S)-S-adenosyl-L-methionine [cytosol] + 0.28742 L-argininium(1+) [cytosol] + 0.234232 L-asparagine [cytosol] + 0.234232 L-aspartate(1-) [cytosol] + 75.5522 ATP(4-) [cytosol] + 2e-06 biotinate [cytosol] + 0.004952 calcium(2+) [cytosol] + 0.000223 chorismate(2-) [cytosol] + 0.004952 chloride [cytosol] + 0.002944 Cardiolipin (tetrahexadecanoyl, n-C16:0) [periplasm] + 0.00229 Cardiolipin (tetrahexadec-9-enoyl, n-C16:1) [periplasm] + 0.00118 Cardiolipin (tetraoctadec-11-enoyl, n-C18:1) [periplasm] + 0.000168 coenzyme A(4-) [cytosol] + 2.4e-05 cobalt(2+) [cytosol] + 0.008151 Core oligosaccharide lipid A [extracellular space] + 0.129799 CTP(4-) [cytosol] + 0.000674 copper(2+) [cytosol] + 0.088988 L-cysteine zwitterion [cytosol] + 0.024805 dATP(4-) [cytosol] + 0.025612 dCTP(4-) [cytosol] + 0.025612 dGTP(4-) [cytosol] + 0.024805 dTTP(4-) [cytosol] + 0.000223 enterobactin [cytosol] + 0.000223 FAD [cytosol] + 0.006388 iron(2+) [cytosol] + 0.007428 iron(3+) [cytosol] + 0.255712 L-glutamine [cytosol] + 0.255712 L-glutamate(1-) [cytosol] + 0.595297 glycine [cytosol] + 0.154187 Glycogen [cytosol] + 0.000223 glutathionate(1-) [cytosol] + 0.209121 GTP(4-) [cytosol] + 70.0288 H2O [cytosol] + 0.000223 ferroheme o(2-) [cytosol] + 0.092056 L-histidine zwitterion [cytosol] + 0.282306 L-isoleucine zwitterion [cytosol] + 0.18569 potassium(1+) [cytosol] + 0.437778 L-leucine zwitterion [cytosol] + 3e-06 Lipoate (protein bound) [cytosol] + 0.333448 L-lysinium(1+) [cytosol] + 3.1e-05 malonyl-CoA(5-) [cytosol] + 0.149336 L-methionine [cytosol] + 0.008253 magnesium(2+) [cytosol] + 0.000223 (6R)-5,10-methylenetetrahydrofolate(2-) [cytosol] + 0.000658 manganese(2+) [cytosol] + 7e-06 molybdate [cytosol] + 7e-06 Molybdopterin cytosine dinucleotide [cytosol] + 7e-06 Molybdopterin guanine dinucleotide [cytosol] + 0.000223 menaquinol-8 [cytosol] + 0.001345 Two linked disacharide tripeptide murein units (uncrosslinked, middle of chain) [periplasm] + 0.000605 Two disacharide linked murein units, tripeptide crosslinked tetrapeptide (A2pm->D-ala) (middle of chain) [periplasm] + 0.005381 Two linked disacharide tetrapeptide murein units (uncrosslinked, middle of chain) [periplasm] + 0.005448 Two disacharide linked murein units, tetrapeptide corsslinked tetrapeptide (A2pm->D-ala) (middle of chain) [periplasm] + 0.000673 Three disacharide linked murein units (tetrapeptide crosslinked tetrapeptide (A2pm->D-ala) & tetrapeptide corsslinked tetrapeptide (A2pm->D-ala)) (middle of chain) [periplasm] + 0.001787 NAD(1-) [cytosol] + 4.5e-05 NADH(2-) [cytosol] + 0.000112 NADP(3-) [cytosol] + 0.000335 NADPH(4-) [cytosol] + 0.012379 ammonium [cytosol] + 0.000307 nickel(2+) [cytosol] + 0.044164 1,2-dihexadecanoyl-sn-glycero-3-phosphoethanolamine zwitterion [periplasm] + 0.03435 Phosphatidylethanolamine (dihexadec-9enoyl, n-C16:1) [periplasm] + 0.017704 Phosphatidylethanolamine (dioctadec-11-enoyl, n-C18:1) [periplasm] + 0.010599 Phosphatidylglycerol (dihexadecanoyl, n-C16:0) [periplasm] + 0.008244 Phosphatidylglycerol (dihexadec-9-enoyl, n-C16:1) [periplasm] + 0.004249 Phosphatidylglycerol (dioctadec-11-enoyl, n-C18:1) [periplasm] + 0.180021 L-phenylalanine zwitterion [cytosol] + 0.000223 ferroheme b(2-) [cytosol] + 0.214798 L-proline [cytosol] + 0.03327 1,4-butanediammonium [cytosol] + 0.000223 pyridoxal 5'-phosphate(2-) [cytosol] + 0.000223 ubiquinol-8 [cytosol] + 0.000223 riboflavin [cytosol] + 0.209684 L-serine [cytosol] + 0.000223 siroheme(8-) [cytosol] + 0.004126 sulfate [cytosol] + 0.006744 spermidine(3+) [cytosol] + 9.8e-05 succinyl-CoA(5-) [cytosol] + 0.000223 (6S)-5,6,7,8-tetrahydrofolate(2-) [cytosol] + 0.000223 thiamine(1+) diphosphate(3-) [cytosol] + 0.246506 L-threonine zwitterion [cytosol] + 0.055234 L-tryptophan zwitterion [cytosol] + 0.133993 L-tyrosine [cytosol] + 5.5e-05 ditrans,polycis-undecaprenyl diphosphate(3-) [cytosol] + 0.140101 UTP(4-) [cytosol] + 0.411184 L-valine zwitterion [cytosol] + 0.000324 zinc(2+) [cytosol] => 75.3772 ADP(3-) [cytosol] + 75.3772 hydron [cytosol] + 75.3732 phosphate [cytosol] + 0.749831 diphosphate(3-) [cytosol] | several | - | - | -
__Ecoli_panGEMs__RNDR1: Ribonucleoside-diphosphate reductase (ADP) | ADP(3-) + Reduced thioredoxin => dADP(3-) + H2O + Oxidized thioredoxin | cytosol | - | (GABKBJOC_01046 and GABKBJOC_00617 and GABKBJOC_00618) or (GABKBJOC_02320 and GABKBJOC_00617 and GABKBJOC_00618) | -
__Ecoli_panGEMs__TRDR: Thioredoxin reductase (NADPH) | hydron + NADPH(4-) + Oxidized thioredoxin => NADP(3-) + Reduced thioredoxin | cytosol | - | (GABKBJOC_04257 and GABKBJOC_02320) or (GABKBJOC_01046 and GABKBJOC_04257) | -
__Ecoli_panGEMs__RNDR3: Ribonucleoside-diphosphate reductase (CDP) | CDP(3-) + Reduced thioredoxin => dCDP(3-) + H2O + Oxidized thioredoxin | cytosol | - | (GABKBJOC_02320 and GABKBJOC_00617 and GABKBJOC_00618) or (GABKBJOC_01046 and GABKBJOC_00617 and GABKBJOC_00618) | -
__Ecoli_panGEMs__RNDR4: Ribonucleoside-diphosphate reductase (UDP) | Reduced thioredoxin + UDP(3-) => dUDP(3-) + H2O + Oxidized thioredoxin | cytosol | - | (GABKBJOC_02320 and GABKBJOC_00617 and GABKBJOC_00618) or (GABKBJOC_00617 and GABKBJOC_00618 and GABKBJOC_01046) | -
__Ecoli_panGEMs__PAPSR: Phosphoadenylyl-sulfate reductase (thioredoxin) | 3'-phosphonato-5'-adenylyl sulfate(4-) + Reduced thioredoxin => 2 hydron + adenosine 3',5'-bismonophosphate(4-) + sulfite + Oxidized thioredoxin | cytosol | - | (GABKBJOC_01046 and GABKBJOC_01218) or (GABKBJOC_02320 and GABKBJOC_01218) | -
__Ecoli_panGEMs__FMNAT: FMN adenylyltransferase | ATP(4-) + FMN + hydron => FAD + diphosphate(3-) | cytosol | - | GABKBJOC_03186 | -
__Ecoli_panGEMs__GLUTRR: Glutamyl-tRNA reductase | L-Glutamyl-tRNA(Glu) + hydron + NADPH(4-) => (S)-4-amino-5-oxopentanoic acid + NADP(3-) + TRNA (Glu) | cytosol | - | GABKBJOC_04769 | -
__Ecoli_panGEMs__GLUTRS: Glutamyl-tRNA synthetase | ATP(4-) + L-glutamate(1-) + TRNA (Glu) => adenosine 5'-monophosphate(2-) + L-Glutamyl-tRNA(Glu) + diphosphate(3-) | cytosol | - | GABKBJOC_00866 | -
GLUDy_1: glutamate dehydrogenase (NADP) | L-glutamate(1-) + H2O + NADP(3-) <=> 2-oxoglutarate(2-) + hydron + NADPH(4-) + ammonium | cytosol | - | GABKBJOC_05134 or (GABKBJOC_01805 and GABKBJOC_01804) | -
__Ecoli_panGEMs__KAS14: Beta-ketoacyl-ACP synthase | Acetyl-ACP + hydron + Malonyl-[acyl-carrier protein] => Acyl carrier protein + Acetoacetyl-ACP + CO2 | cytosol | - | GABKBJOC_00705 or GABKBJOC_04585 | -
__Ecoli_panGEMs__AACPS1: Acyl-[acyl-carrier-protein] synthetase (n-C14:0) | Acyl carrier protein + ATP(4-) + tetradecanoate => adenosine 5'-monophosphate(2-) + Myristoyl-ACP (n-C14:0ACP) + diphosphate(3-) | cytosol | - | GABKBJOC_04584 and GABKBJOC_01302 | -
__Ecoli_panGEMs__EDTXS2: Endotoxin Synthesis (myristoyl transferase) | KDO(2)-lipid IV(A) with laurate + Myristoyl-ACP (n-C14:0ACP) => Acyl carrier protein + (Kdo)2-lipid A(6-) (E. coli) | cytosol | - | GABKBJOC_00103 | -
__Ecoli_panGEMs__MCOATA: Malonyl-CoA-ACP transacylase | Acyl carrier protein + malonyl-CoA(5-) <=> coenzyme A(4-) + Malonyl-[acyl-carrier protein] | cytosol | - | GABKBJOC_04584 and GABKBJOC_04582 | -
__Ecoli_panGEMs__MACPD: Malonyl-ACP decarboxylase | hydron + Malonyl-[acyl-carrier protein] => Acetyl-ACP + CO2 | cytosol | - | GABKBJOC_00705 | -
__Ecoli_panGEMs__ACOATA: Acetyl-CoA ACP transacylase | Acyl carrier protein + acetyl-CoA(4-) <=> Acetyl-ACP + coenzyme A(4-) | cytosol | - | GABKBJOC_04584 and GABKBJOC_04581 | -
__Ecoli_panGEMs__ACPS1: Acyl-carrier protein synthase | Apoprotein + coenzyme A(4-) => Acyl carrier protein + hydron + adenosine 3',5'-bismonophosphate(4-) | cytosol | - | GABKBJOC_01027 or GABKBJOC_02060 | -
__Ecoli_panGEMs__AACPS2: Acyl-[acyl-carrier-protein] synthetase  (n-C14:1) | Acyl carrier protein + ATP(4-) + myristoleate => adenosine 5'-monophosphate(2-) + diphosphate(3-) + Cis-tetradec-7-enoyl-[acyl-carrier protein] (n-C14:1) | cytosol | - | GABKBJOC_04584 and GABKBJOC_01302 | -
__Ecoli_panGEMs__3OAS161: 3-oxoacyl-[acyl-carrier-protein] synthase (n-C16:1) | hydron + Malonyl-[acyl-carrier protein] + Cis-tetradec-7-enoyl-[acyl-carrier protein] (n-C14:1) => 3-oxo-cis-palm-9-eoyl-[acyl-carrier protein] + Acyl carrier protein + CO2 | cytosol | - | GABKBJOC_00705 | -
__Ecoli_panGEMs__3OAR161: 3-oxoacyl-[acyl-carrier-protein] reductase (n-C16:1) | 3-oxo-cis-palm-9-eoyl-[acyl-carrier protein] + hydron + NADPH(4-) => (R)-3-hydroxy-cis-palm-9-eoyl-[acyl-carrier protein] + NADP(3-) | cytosol | - | GABKBJOC_04583 | -
__Ecoli_panGEMs__3HAD161: 3-hydroxyacyl-[acyl-carrier-protein] dehydratase (n-C16:1) | (R)-3-hydroxy-cis-palm-9-eoyl-[acyl-carrier protein] => H2O + Trans-3-cis-9-palmitoleoyl-[acyl-carrier protein] | cytosol | - | GABKBJOC_04324 or GABKBJOC_03344 | -
__Ecoli_panGEMs__EAR161x: Enoyl-[acyl-carrier-protein] reductase (NADH) (n-C16:1) | hydron + NADH(2-) + Trans-3-cis-9-palmitoleoyl-[acyl-carrier protein] => Cis-hexadec-9-enoyl-[acyl-carrier protein] (n-C16:1) + NAD(1-) | cytosol | - | GABKBJOC_04935 | -
__Ecoli_panGEMs__EDTXS3: Endotoxin Synthesis (palmitoleoyl ACP) | Cis-hexadec-9-enoyl-[acyl-carrier protein] (n-C16:1) + (KDO)2-lipid IVA(6-) => Acyl carrier protein + KDO(2)-lipid IV(A) with palmitoleoyl | cytosol | - | GABKBJOC_00845 | -
__Ecoli_panGEMs__AACPS3: Acyl-[acyl-carrier-protein] synthetase  (n-C16:0) | Acyl carrier protein + ATP(4-) + hexadecanoate => adenosine 5'-monophosphate(2-) + Palmitoyl-ACP (n-C16:0ACP) + diphosphate(3-) | cytosol | - | GABKBJOC_04584 and GABKBJOC_01302 | -
__Ecoli_panGEMs__G3PAT160: Glycerol-3-phosphate acyltransferase (C16:0) | sn-glycerol 3-phosphate(2-) + Palmitoyl-ACP (n-C16:0ACP) => 1-palmitoyl-sn-glycerol 3-phosphate(2-) + Acyl carrier protein | cytosol | - | GABKBJOC_04584 and GABKBJOC_02699 | -
__Ecoli_panGEMs__AGPAT160: 1-hexadecanoyl-sn-glycerol 3-phosphate O-acyltransferase (n-C16:0) | 1-palmitoyl-sn-glycerol 3-phosphate(2-) + Palmitoyl-ACP (n-C16:0ACP) => Acyl carrier protein + 1,2-dihexadecanoyl-sn-glycerol-3-phosphate(2-) | cytosol | - | GABKBJOC_01523 | -
__Ecoli_panGEMs__AACPS4: Acyl-[acyl-carrier-protein] synthetase  (n-C16:1) | Acyl carrier protein + ATP(4-) + palmitoleate => adenosine 5'-monophosphate(2-) + Cis-hexadec-9-enoyl-[acyl-carrier protein] (n-C16:1) + diphosphate(3-) | cytosol | - | GABKBJOC_01302 and GABKBJOC_04584 | -
__Ecoli_panGEMs__3OAS181: 3-oxoacyl-[acyl-carrier-protein] synthase (n-C18:1) | hydron + Cis-hexadec-9-enoyl-[acyl-carrier protein] (n-C16:1) + Malonyl-[acyl-carrier protein] => 3-oxo-cis-vacc-11-enoyl-[acyl-carrier protein] + Acyl carrier protein + CO2 | cytosol | - | GABKBJOC_04585 | -
__Ecoli_panGEMs__3OAR181: 3-oxoacyl-[acyl-carrier-protein] reductase (n-C18:1) | 3-oxo-cis-vacc-11-enoyl-[acyl-carrier protein] + hydron + NADPH(4-) => (R)-3-hydroxy-cis-vacc-11-enoyl-[acyl-carrier protein] + NADP(3-) | cytosol | - | GABKBJOC_04583 | -
__Ecoli_panGEMs__3HAD181: 3-hydroxyacyl-[acyl-carrier-protein] dehydratase (n-C18:1) | (R)-3-hydroxy-cis-vacc-11-enoyl-[acyl-carrier protein] => H2O + Trans-3-cis-11-vacceoyl-[acyl-carrier protein] | cytosol | - | GABKBJOC_04324 or GABKBJOC_03344 | -
__Ecoli_panGEMs__EAR181x: Enoyl-[acyl-carrier-protein] reductase (NADH) (n-C18:1) | hydron + NADH(2-) + Trans-3-cis-11-vacceoyl-[acyl-carrier protein] => NAD(1-) + Cis-octadec-11-enoyl-[acyl-carrier protein] (n-C18:1) | cytosol | - | GABKBJOC_04935 | -
__Ecoli_panGEMs__G3PAT181: Glycerol-3-phosphate acyltransferase (C18:1) | sn-glycerol 3-phosphate(2-) + Cis-octadec-11-enoyl-[acyl-carrier protein] (n-C18:1) => 1-octadec-11-enoyl-sn-glycerol 3-phosphate + Acyl carrier protein | cytosol | - | GABKBJOC_04584 and GABKBJOC_02699 | -
__Ecoli_panGEMs__AGPAT181: 1-octadec-7-enoyl-sn-glycerol 3-phosphate O-acyltransferase (n-C18:1) | 1-octadec-11-enoyl-sn-glycerol 3-phosphate + Cis-octadec-11-enoyl-[acyl-carrier protein] (n-C18:1) => Acyl carrier protein + 1,2-dioctadec-11-enoyl-sn-glycerol 3-phosphate | cytosol | - | GABKBJOC_01523 | -
__Ecoli_panGEMs__UAGAAT: UDP-N-acetylglucosamine acyltransferase | (R)-3-Hydroxytetradecanoyl-[acyl-carrier protein] + UDP-N-acetyl-alpha-D-glucosamine(2-) <=> Acyl carrier protein + UDP-3-O-[(3R)-3-hydroxytetradecanoyl]-N-acetylglucosamine(2-) | cytosol | - | GABKBJOC_04584 and GABKBJOC_03345 | -
__Ecoli_panGEMs__AACPS5: Acyl-[acyl-carrier-protein] synthetase  (n-C18:1) | Acyl carrier protein + ATP(4-) + oleate => adenosine 5'-monophosphate(2-) + Cis-octadec-11-enoyl-[acyl-carrier protein] (n-C18:1) + diphosphate(3-) | cytosol | - | GABKBJOC_04584 and GABKBJOC_01302 | -
__Ecoli_panGEMs__ACPPAT181: Acyl-(acyl carrier protein):phosphate acyltransferase (C18:1) | hydron + Cis-octadec-11-enoyl-[acyl-carrier protein] (n-C18:1) + phosphate => Acyl carrier protein + Octadecanoyl-phosphate (n-C18:1) | cytosol | - | GABKBJOC_04584 and GABKBJOC_04580 | -
__Ecoli_panGEMs__AACPS8: Acyl-[acyl-carrier-protein] synthetase  (n-C10:0) | Acyl carrier protein + ATP(4-) + decanoate => adenosine 5'-monophosphate(2-) + Decanoyl-ACP (n-C10:0ACP) + diphosphate(3-) | cytosol | - | GABKBJOC_04584 and GABKBJOC_01302 | -
__Ecoli_panGEMs__3OAS120: 3-oxoacyl-[acyl-carrier-protein] synthase (n-C12:0) | Decanoyl-ACP (n-C10:0ACP) + hydron + Malonyl-[acyl-carrier protein] => 3-Oxododecanoyl-[acyl-carrier protein] + Acyl carrier protein + CO2 | cytosol | - | GABKBJOC_04585 or GABKBJOC_00705 | -
__Ecoli_panGEMs__3OAR120: 3-oxoacyl-[acyl-carrier-protein] reductase (n-C12:0) | 3-Oxododecanoyl-[acyl-carrier protein] + hydron + NADPH(4-) <=> (R)-3-Hydroxydodecanoyl-[acyl-carrier protein] + NADP(3-) | cytosol | - | GABKBJOC_04583 | -
__Ecoli_panGEMs__3HAD120: 3-hydroxyacyl-[acyl-carrier-protein] dehydratase (n-C12:0) | (R)-3-Hydroxydodecanoyl-[acyl-carrier protein] => H2O + Trans-Dodec-2-enoyl-[acyl-carrier protein] | cytosol | - | GABKBJOC_03344 or GABKBJOC_04324 | -
__Ecoli_panGEMs__EAR120y: Enoyl-[acyl-carrier-protein] reductase (NADPH) (n-C12:0) | hydron + NADPH(4-) + Trans-Dodec-2-enoyl-[acyl-carrier protein] => Dodecanoyl-ACP (n-C12:0ACP) + NADP(3-) | cytosol | - | GABKBJOC_04935 | -
__Ecoli_panGEMs__EDTXS1: Endotoxin Synthesis (lauroyl transferase) | Dodecanoyl-ACP (n-C12:0ACP) + (KDO)2-lipid IVA(6-) => Acyl carrier protein + KDO(2)-lipid IV(A) with laurate | cytosol | - | GABKBJOC_04545 | -
__Ecoli_panGEMs__AACPS9: Acyl-[acyl-carrier-protein] synthetase  (n-C8:0) | Acyl carrier protein + ATP(4-) + octanoate => adenosine 5'-monophosphate(2-) + Octanoyl-ACP (n-C8:0ACP) + diphosphate(3-) | cytosol | - | GABKBJOC_04584 and GABKBJOC_01302 | -
__Ecoli_panGEMs__3OAS100: 3-oxoacyl-[acyl-carrier-protein] synthase (n-C10:0) | hydron + Malonyl-[acyl-carrier protein] + Octanoyl-ACP (n-C8:0ACP) => 3-Oxodecanoyl-[acyl-carrier protein] + Acyl carrier protein + CO2 | cytosol | - | GABKBJOC_00705 or GABKBJOC_04585 | -
__Ecoli_panGEMs__3OAR100: 3-oxoacyl-[acyl-carrier-protein] reductase (n-C10:0) | 3-Oxodecanoyl-[acyl-carrier protein] + hydron + NADPH(4-) <=> (R)-3-Hydroxydecanoyl-[acyl-carrier protein] + NADP(3-) | cytosol | - | GABKBJOC_04583 | -
__Ecoli_panGEMs__3HAD100: 3-hydroxyacyl-[acyl-carrier-protein] dehydratase (n-C10:0) | (R)-3-Hydroxydecanoyl-[acyl-carrier protein] => H2O + Trans-Dec-2-enoyl-[acyl-carrier protein] | cytosol | - | GABKBJOC_04324 or GABKBJOC_03344 | -
__Ecoli_panGEMs__T2DECAI: Trans-2-decenoyl-ACP isomerase | Trans-Dec-2-enoyl-[acyl-carrier protein] <=> Cis-dec-3-enoyl-[acyl-carrier protein] (n-C10:1) | cytosol | - | GABKBJOC_04324 | -
__Ecoli_panGEMs__3OAS121: 3-oxoacyl-[acyl-carrier-protein] synthase (n-C12:1) | Cis-dec-3-enoyl-[acyl-carrier protein] (n-C10:1) + hydron + Malonyl-[acyl-carrier protein] => 3-oxo-cis-dodec-5-enoyl-[acyl-carrier protein] + Acyl carrier protein + CO2 | cytosol | - | GABKBJOC_00705 | -
__Ecoli_panGEMs__3OAR121: 3-oxoacyl-[acyl-carrier-protein] reductase (n-C12:1) | 3-oxo-cis-dodec-5-enoyl-[acyl-carrier protein] + hydron + NADPH(4-) => (R)-3-hydroxy-cis-dodec-5-enoyl-[acyl-carrier protein] + NADP(3-) | cytosol | - | GABKBJOC_04583 | -
__Ecoli_panGEMs__3HAD121: 3-hydroxyacyl-[acyl-carrier-protein] dehydratase (n-C12:1) | (R)-3-hydroxy-cis-dodec-5-enoyl-[acyl-carrier protein] => H2O + Trans-3-cis-5-dodecenoyl-[acyl-carrier protein] | cytosol | - | GABKBJOC_04324 or GABKBJOC_03344 | -
__Ecoli_panGEMs__EAR121y: Enoyl-[acyl-carrier-protein] reductase (NADPH) (n-C12:1) | hydron + NADPH(4-) + Trans-3-cis-5-dodecenoyl-[acyl-carrier protein] => Cis-dodec-5-enoyl-[acyl-carrier protein] (n-C12:1) + NADP(3-) | cytosol | - | GABKBJOC_04935 | -
__Ecoli_panGEMs__3OAS141: 3-oxoacyl-[acyl-carrier-protein] synthase (n-C14:1) | Cis-dodec-5-enoyl-[acyl-carrier protein] (n-C12:1) + hydron + Malonyl-[acyl-carrier protein] => 3-oxo-cis-myristol-7-eoyl-[acyl-carrier protein] + Acyl carrier protein + CO2 | cytosol | - | GABKBJOC_00705 | -
__Ecoli_panGEMs__3OAR141: 3-oxoacyl-[acyl-carrier-protein] reductase (n-C14:1) | 3-oxo-cis-myristol-7-eoyl-[acyl-carrier protein] + hydron + NADPH(4-) => (R)-3-hydroxy-cis-myristol-7-eoyl-[acyl-carrier protein] + NADP(3-) | cytosol | - | GABKBJOC_04583 | -
__Ecoli_panGEMs__3HAD141: 3-hydroxyacyl-[acyl-carrier-protein] dehydratase (n-C14:1) | (R)-3-hydroxy-cis-myristol-7-eoyl-[acyl-carrier protein] => H2O + Trans-3-cis-7-myristoleoyl-[acyl-carrier protein] | cytosol | - | GABKBJOC_04324 or GABKBJOC_03344 | -
__Ecoli_panGEMs__EAR141y: Enoyl-[acyl-carrier-protein] reductase (NADPH) (n-C14:1) | hydron + NADPH(4-) + Trans-3-cis-7-myristoleoyl-[acyl-carrier protein] => NADP(3-) + Cis-tetradec-7-enoyl-[acyl-carrier protein] (n-C14:1) | cytosol | - | GABKBJOC_04935 | -
__Ecoli_panGEMs__G3PAT141: Glycerol-3-phosphate acyltransferase (C14:1) | sn-glycerol 3-phosphate(2-) + Cis-tetradec-7-enoyl-[acyl-carrier protein] (n-C14:1) => 1-tetradec-7-enoyl-sn-glycerol 3-phosphate + Acyl carrier protein | cytosol | - | GABKBJOC_04584 and GABKBJOC_02699 | -
__Ecoli_panGEMs__AGPAT141: 1-tetradec-7-enoyl-sn-glycerol 3-phosphate O-acyltransferase (n-C14:1) | 1-tetradec-7-enoyl-sn-glycerol 3-phosphate + Cis-tetradec-7-enoyl-[acyl-carrier protein] (n-C14:1) => Acyl carrier protein + 1,2-ditetradec-7-enoyl-sn-glycerol 3-phosphate | cytosol | - | GABKBJOC_01523 | -
__Ecoli_panGEMs__AACPS6: Acyl-[acyl-carrier-protein] synthetase  (n-C18:0) | Acyl carrier protein + ATP(4-) + octadecanoate => adenosine 5'-monophosphate(2-) + Octadecanoyl-ACP (n-C18:0ACP) + diphosphate(3-) | cytosol | - | GABKBJOC_04584 and GABKBJOC_01302 | -
__Ecoli_panGEMs__G3PAT180: Glycerol-3-phosphate acyltransferase (C18:0) | sn-glycerol 3-phosphate(2-) + Octadecanoyl-ACP (n-C18:0ACP) => 1-stearoyl-sn-glycero-3-phosphate(2-) + Acyl carrier protein | cytosol | - | GABKBJOC_04584 and GABKBJOC_02699 | -
__Ecoli_panGEMs__AGPAT180: 1-octadecanoyl-sn-glycerol 3-phosphate O-acyltransferase (n-C18:0) | 1-stearoyl-sn-glycero-3-phosphate(2-) + Octadecanoyl-ACP (n-C18:0ACP) => Acyl carrier protein + 1,2-dioctadecanoyl-sn-glycerol 3-phosphate | cytosol | - | GABKBJOC_01523 | -
__Ecoli_panGEMs__AACPS7: Acyl-[acyl-carrier-protein] synthetase  (n-C12:0) | Acyl carrier protein + ATP(4-) + dodecanoate => adenosine 5'-monophosphate(2-) + Dodecanoyl-ACP (n-C12:0ACP) + diphosphate(3-) | cytosol | - | GABKBJOC_04584 and GABKBJOC_01302 | -
__Ecoli_panGEMs__AGPAT120: 1-tetradecanoyl-sn-glycerol 3-phosphate O-acyltransferase (n-C12:0) | 1-lauroyl-sn-glycerol 3-phosphate(2-) + Dodecanoyl-ACP (n-C12:0ACP) => Acyl carrier protein + 1,2-didodecanoyl-sn-glycerol 3-phosphate | cytosol | - | GABKBJOC_01523 | -
__Ecoli_panGEMs__PAPA120: Phosphatidate phosphatase (n-C12:0) | H2O + 1,2-didodecanoyl-sn-glycerol 3-phosphate => 1,2-dilauroyl-sn-glycerol + phosphate | cytosol | - | GABKBJOC_04924 | -
__Ecoli_panGEMs__DAGK120: Diacylglycerol kinase (n-C12:0) | 1,2-dilauroyl-sn-glycerol + ATP(4-) => ADP(3-) + hydron + 1,2-didodecanoyl-sn-glycerol 3-phosphate | cytosol | - | GABKBJOC_01618 | -
__Ecoli_panGEMs__DASYN120: CDP-diacylglycerol synthetase (n-C12:0) | CTP(4-) + hydron + 1,2-didodecanoyl-sn-glycerol 3-phosphate => CDP-1,2-didodecanoylglycerol + diphosphate(3-) | cytosol | - | GABKBJOC_05411 | -
__Ecoli_panGEMs__PGSA120: Phosphatidylglycerol synthase (n-C12:0) | CDP-1,2-didodecanoylglycerol + sn-glycerol 3-phosphate(2-) => cytidine 5'-monophosphate(2-) + hydron + Phosphatidylglycerophosphate (didodecanoyl, n-C12:0) | cytosol | - | GABKBJOC_00157 | -
__Ecoli_panGEMs__PGPP120: Phosphatidylglycerol phosphate phosphatase (n-C14:0) | H2O + Phosphatidylglycerophosphate (didodecanoyl, n-C12:0) => Phosphatidylglycerol (didodecanoyl, n-C12:0) + phosphate | cytosol | - | GABKBJOC_03636 or GABKBJOC_04924 | -
__Ecoli_panGEMs__LPLIPAL2ATG120: Lysophospholipase L2 (acyltransferase, 2-acyl-glycerophosphoglycerol, n-C12:0) | 2-Acyl-sn-glycero-3-phosphoglycerol (n-C12:0) + Phosphatidylglycerol (didodecanoyl, n-C12:0) => Acyl phosphatidylglycerol (n-C12:0) + sn-glycero-3-phosphoglycerol(1-) | cytosol | - | GABKBJOC_02271 | -
__Ecoli_panGEMs__LPLIPAL2ATE120: Lysophospholipase L2 (acyltransferase, 2-acyl-glycerophosphoethanolamine, n-C12:0) | 2-Acyl-sn-glycero-3-phosphoethanolamine (n-C12:0) + Phosphatidylglycerol (didodecanoyl, n-C12:0) => Acyl phosphatidylglycerol (n-C12:0) + glycerophosphatidylethanolamine | cytosol | - | GABKBJOC_02271 | -
__Ecoli_panGEMs__FADRx: FAD reductase | FAD + hydron + NADH(2-) => FADH2(2-) + NAD(1-) | cytosol | - | GABKBJOC_02254 | -
__Ecoli_panGEMs__FE3Ri: Fe(III) reduction | FADH2(2-) + 2 iron(3+) => FAD + 2 iron(2+) + 2 hydron | cytosol | - | GABKBJOC_02254 | -
__Ecoli_panGEMs__SHCHF: Sirohydrochlorin ferrochelatase | iron(2+) + Sirohydrochlorin => 3 hydron + siroheme(8-) | cytosol | - | GABKBJOC_01954 | -
__Ecoli_panGEMs__FMNRx2: FMN reductase | FMN + hydron + NADPH(4-) => FMNH2(2-) + NADP(3-) | cytosol | - | GABKBJOC_02254 or GABKBJOC_04307 or (GABKBJOC_01220 and GABKBJOC_01219) | -
__Ecoli_panGEMs__FDMO: FMNH2-dependent monooxygenase | FMNH2(2-) + isethionate + dioxygen => FMN + (Z)-1,2-ethenediol + H2O + hydron + sulfite | cytosol | - | GABKBJOC_04305 | -
__Ecoli_panGEMs__ACP1_FMN: Acid phosphatase (FMN) | FMN + H2O => phosphate + riboflavin | cytosol | - | GABKBJOC_02285 or GABKBJOC_03667 or GABKBJOC_04199 | -
__Ecoli_panGEMs__RBFK: Riboflavin kinase | ATP(4-) + riboflavin => ADP(3-) + FMN + hydron | cytosol | - | GABKBJOC_03186 | -
__Ecoli_panGEMs__FMNRx: FMN reductase | FMN + hydron + NADH(2-) => FMNH2(2-) + NAD(1-) | cytosol | - | GABKBJOC_04307 or GABKBJOC_02254 | -
__Ecoli_panGEMs__FDMO3: FMNH2-dependent monooxygenase (ethanesulfonate) | ethanesulfonate + FMNH2(2-) + dioxygen => acetaldehyde + FMN + H2O + hydron + sulfite | cytosol | - | GABKBJOC_04305 | -
__Ecoli_panGEMs__MTHFR2: 5,10-methylenetetrahydrofolate reductase (NADH) | 2 hydron + (6R)-5,10-methylenetetrahydrofolate(2-) + NADH(2-) => 5-Methyltetrahydrofolate + NAD(1-) | cytosol | - | GABKBJOC_02144 | -
__Ecoli_panGEMs__METS: Methionine synthase | 5-Methyltetrahydrofolate + L-homocysteine zwitterion => hydron + L-methionine + (6S)-5,6,7,8-tetrahydrofolate(2-) | cytosol | - | GABKBJOC_02664 or GABKBJOC_02267 | -
__Ecoli_panGEMs__KAS15: Beta-ketoacyl-ACP synthase (2) | acetyl-CoA(4-) + hydron + Malonyl-[acyl-carrier protein] => Acetoacetyl-ACP + CO2 + coenzyme A(4-) | cytosol | - | GABKBJOC_04581 | -
__Ecoli_panGEMs__3OAR40: 3-oxoacyl-[acyl-carrier-protein] reductase (n-C4:0) | Acetoacetyl-ACP + hydron + NADPH(4-) <=> (3R)-3-Hydroxyacyl-[acyl-carrier protein] + NADP(3-) | cytosol | - | GABKBJOC_04583 | -
__Ecoli_panGEMs__3HAD40: 3-hydroxyacyl-[acyl-carrier-protein] dehydratase (n-C4:0) | (3R)-3-Hydroxyacyl-[acyl-carrier protein] => But-2-enoyl-[acyl-carrier protein] + H2O | cytosol | - | GABKBJOC_04324 or GABKBJOC_03344 | -
__Ecoli_panGEMs__EAR40y: Enoyl-[acyl-carrier-protein] reductase (NADPH) (n-C4:0) | But-2-enoyl-[acyl-carrier protein] + hydron + NADPH(4-) => Butyryl-ACP (n-C4:0ACP) + NADP(3-) | cytosol | - | GABKBJOC_04935 | -
__Ecoli_panGEMs__3OAS60: 3-oxoacyl-[acyl-carrier-protein] synthase (n-C6:0) | Butyryl-ACP (n-C4:0ACP) + hydron + Malonyl-[acyl-carrier protein] => 3-Oxohexanoyl-[acyl-carrier protein] + Acyl carrier protein + CO2 | cytosol | - | GABKBJOC_04585 or GABKBJOC_00705 | -
__Ecoli_panGEMs__3OAR60: 3-oxoacyl-[acyl-carrier-protein] reductase (n-C6:0) | 3-Oxohexanoyl-[acyl-carrier protein] + hydron + NADPH(4-) <=> (R)-3-Hydroxyhexanoyl-[acyl-carrier protein] + NADP(3-) | cytosol | - | GABKBJOC_04583 | -
__Ecoli_panGEMs__3HAD60: 3-hydroxyacyl-[acyl-carrier-protein] dehydratase (n-C6:0) | (R)-3-Hydroxyhexanoyl-[acyl-carrier protein] => H2O + Trans-Hex-2-enoyl-[acyl-carrier protein] | cytosol | - | GABKBJOC_04324 or GABKBJOC_03344 | -
__Ecoli_panGEMs__EAR60y: Enoyl-[acyl-carrier-protein] reductase (NADPH) (n-C6:0) | hydron + NADPH(4-) + Trans-Hex-2-enoyl-[acyl-carrier protein] => Hexanoyl-ACP (n-C6:0ACP) + NADP(3-) | cytosol | - | GABKBJOC_04935 | -
__Ecoli_panGEMs__3OAS80: 3-oxoacyl-[acyl-carrier-protein] synthase (n-C8:0) | hydron + Hexanoyl-ACP (n-C6:0ACP) + Malonyl-[acyl-carrier protein] => 3-Oxooctanoyl-[acyl-carrier protein] + Acyl carrier protein + CO2 | cytosol | - | GABKBJOC_00705 or GABKBJOC_04585 | -
__Ecoli_panGEMs__3OAR80: 3-oxoacyl-[acyl-carrier-protein] reductase (n-C8:0) | 3-Oxooctanoyl-[acyl-carrier protein] + hydron + NADPH(4-) <=> (R)-3-Hydroxyoctanoyl-[acyl-carrier protein] + NADP(3-) | cytosol | - | GABKBJOC_04583 | -
__Ecoli_panGEMs__3HAD80: 3-hydroxyacyl-[acyl-carrier-protein] dehydratase (n-C8:0) | (R)-3-Hydroxyoctanoyl-[acyl-carrier protein] => H2O + Trans-Oct-2-enoyl-[acyl-carrier protein] | cytosol | - | GABKBJOC_04324 or GABKBJOC_03344 | -
__Ecoli_panGEMs__EAR80y: Enoyl-[acyl-carrier-protein] reductase (NADPH) (n-C8:0) | hydron + NADPH(4-) + Trans-Oct-2-enoyl-[acyl-carrier protein] => NADP(3-) + Octanoyl-ACP (n-C8:0ACP) | cytosol | - | GABKBJOC_04935 | -
__Ecoli_panGEMs__FA80ACPHi: Fatty-acyl-ACP hydrolase | H2O + Octanoyl-ACP (n-C8:0ACP) => Acyl carrier protein + hydron + octanoate | cytosol | - | GABKBJOC_03622 | -
__Ecoli_panGEMs__DASYN161: CDP-diacylglycerol synthetase (n-C16:1) | CTP(4-) + hydron + 1,2-dihexadec-9-enoyl-sn-glycerol 3-phosphate => CDP-1,2-dihexadec-9-enoylglycerol + diphosphate(3-) | cytosol | - | GABKBJOC_03339 | -
__Ecoli_panGEMs__CDAPPA161: CDP-Diacylglycerol pyrophostatase (n-C16:1) | CDP-1,2-dihexadec-9-enoylglycerol + H2O => cytidine 5'-monophosphate(2-) + 2 hydron + 1,2-dihexadec-9-enoyl-sn-glycerol 3-phosphate | cytosol | - | GABKBJOC_02171 | -
__Ecoli_panGEMs__PAPA161: Phosphatidate phosphatase (n-C16:1) | H2O + 1,2-dihexadec-9-enoyl-sn-glycerol 3-phosphate => 1,2-di-palmitoleoyl-2-sn-glycerol + phosphate | cytosol | - | GABKBJOC_04924 | -
__Ecoli_panGEMs__DAGK161: Diacylglycerol kinase (n-C16:1) | 1,2-di-palmitoleoyl-2-sn-glycerol + ATP(4-) => ADP(3-) + hydron + 1,2-dihexadec-9-enoyl-sn-glycerol 3-phosphate | cytosol | - | GABKBJOC_02700 | -
__Ecoli_panGEMs__RNDR1b: Ribonucleoside-diphosphate reductase (ADP) (glutaredoxin) | ADP(3-) + Glutaredoxin (reduced) => dADP(3-) + Glutaredoxin (oxidized) + H2O | cytosol | - | (GABKBJOC_01121 and GABKBJOC_01122 and GABKBJOC_04555) or (GABKBJOC_01121 and GABKBJOC_01122 and GABKBJOC_02512) or (GABKBJOC_04204 and GABKBJOC_01121 and GABKBJOC_01122) or (GABKBJOC_01121 and GABKBJOC_01122 and GABKBJOC_05244) | -
__Ecoli_panGEMs__GRXR: Glutaredoxin reductase | Glutaredoxin (oxidized) + 2 glutathionate(1-) => Glutaredoxin (reduced) + glutathione disulfide(2-) | cytosol | - | GABKBJOC_04555 or GABKBJOC_02512 or GABKBJOC_05244 or GABKBJOC_04204 | -
__Ecoli_panGEMs__RNDR3b: Ribonucleoside-diphosphate reductase (CDP) (glutaredoxin) | CDP(3-) + Glutaredoxin (reduced) => dCDP(3-) + Glutaredoxin (oxidized) + H2O | cytosol | - | (GABKBJOC_04204 and GABKBJOC_01121 and GABKBJOC_01122) or (GABKBJOC_01121 and GABKBJOC_01122 and GABKBJOC_02512) or (GABKBJOC_01121 and GABKBJOC_01122 and GABKBJOC_04555) or (GABKBJOC_01121 and GABKBJOC_01122 and GABKBJOC_05244) | -
__Ecoli_panGEMs__RNDR4b: Ribonucleoside-diphosphate reductase (UDP) (glutaredoxin) | Glutaredoxin (reduced) + UDP(3-) => dUDP(3-) + Glutaredoxin (oxidized) + H2O | cytosol | - | (GABKBJOC_04204 and GABKBJOC_01121 and GABKBJOC_01122) or (GABKBJOC_01121 and GABKBJOC_01122 and GABKBJOC_02512) or (GABKBJOC_01121 and GABKBJOC_01122 and GABKBJOC_05244) or (GABKBJOC_01121 and GABKBJOC_01122 and GABKBJOC_04555) | -
__Ecoli_panGEMs__PAPSR2: Phosphoadenylyl-sulfate reductase (glutaredoxin) | Glutaredoxin (reduced) + 3'-phosphonato-5'-adenylyl sulfate(4-) => Glutaredoxin (oxidized) + 2 hydron + adenosine 3',5'-bismonophosphate(4-) + sulfite | cytosol | - | (GABKBJOC_02512 and GABKBJOC_01218) or (GABKBJOC_04204 and GABKBJOC_01218) or (GABKBJOC_04555 and GABKBJOC_01218) or (GABKBJOC_05244 and GABKBJOC_01218) | -
__Ecoli_panGEMs__DASYN181: CDP-diacylglycerol synthetase (n-C18:1) | CTP(4-) + hydron + 1,2-dioctadec-11-enoyl-sn-glycerol 3-phosphate => CDP-1,2-dioctadec-11-enoylglycerol + diphosphate(3-) | cytosol | - | GABKBJOC_03339 | -
__Ecoli_panGEMs__CDAPPA181: CDP-Diacylglycerol pyrophostatase (n-C18:1) | CDP-1,2-dioctadec-11-enoylglycerol + H2O => cytidine 5'-monophosphate(2-) + 2 hydron + 1,2-dioctadec-11-enoyl-sn-glycerol 3-phosphate | cytosol | - | GABKBJOC_02171 | -
__Ecoli_panGEMs__PAPA181: Phosphatidate phosphatase (n-C18:1) | H2O + 1,2-dioctadec-11-enoyl-sn-glycerol 3-phosphate => 1,2-di-[(11Z)-octadecenoyl]glycerol + phosphate | cytosol | - | GABKBJOC_04924 | -
__Ecoli_panGEMs__DAGK181: Diacylglycerol kinase (n-C18:1) | 1,2-di-[(11Z)-octadecenoyl]glycerol + ATP(4-) => ADP(3-) + hydron + 1,2-dioctadec-11-enoyl-sn-glycerol 3-phosphate | cytosol | - | GABKBJOC_02700 | -
__Ecoli_panGEMs__EAR141x: Enoyl-[acyl-carrier-protein] reductase (NADH) (n-C14:1) | hydron + NADH(2-) + Trans-3-cis-7-myristoleoyl-[acyl-carrier protein] => NAD(1-) + Cis-tetradec-7-enoyl-[acyl-carrier protein] (n-C14:1) | cytosol | - | GABKBJOC_04935 | -
__Ecoli_panGEMs__FA141ACPHi: Fatty-acyl-ACP hydrolase | H2O + Cis-tetradec-7-enoyl-[acyl-carrier protein] (n-C14:1) => Acyl carrier protein + hydron + myristoleate | cytosol | - | GABKBJOC_03622 | -
__Ecoli_panGEMs__EAR181y: Enoyl-[acyl-carrier-protein] reductase (NADPH) (n-C18:1) | hydron + NADPH(4-) + Trans-3-cis-11-vacceoyl-[acyl-carrier protein] => NADP(3-) + Cis-octadec-11-enoyl-[acyl-carrier protein] (n-C18:1) | cytosol | - | GABKBJOC_04935 | -
__Ecoli_panGEMs__3OAR140: 3-oxoacyl-[acyl-carrier-protein] reductase (n-C14:0) | 3-Oxotetradecanoyl-[acyl-carrier protein] + hydron + NADPH(4-) <=> (R)-3-Hydroxytetradecanoyl-[acyl-carrier protein] + NADP(3-) | cytosol | - | GABKBJOC_04583 | -
__Ecoli_panGEMs__U23GAAT: UDP-3-O-(3-hydroxymyristoyl)glucosamine acyltransferase | (R)-3-Hydroxytetradecanoyl-[acyl-carrier protein] + UDP-3-O-[(3R)-3-hydroxytetradecanoyl]-alpha-D-glucosamine(1-) => Acyl carrier protein + hydron + UDP-2,3-bis(3-hydroxytetradecanoyl)glucosamine | cytosol | - | GABKBJOC_03343 | -
__Ecoli_panGEMs__USHD: UDP-sugar hydrolase | H2O + UDP-2,3-bis(3-hydroxytetradecanoyl)glucosamine => 2 hydron + lipid X(2-) + uridine 5'-monophosphate(2-) | cytosol | - | GABKBJOC_03740 | -
__Ecoli_panGEMs__DASYN140: CDP-diacylglycerol synthetase (n-C14:0) | CTP(4-) + hydron + 1,2-dimyrsitoylphosphatidate(2-) => CDP-1,2-ditetradecanoylglycerol + diphosphate(3-) | cytosol | - | GABKBJOC_03339 | -
__Ecoli_panGEMs__PSSA140: Phosphatidylserine syntase (n-C14:0) | CDP-1,2-ditetradecanoylglycerol + L-serine => cytidine 5'-monophosphate(2-) + hydron + Phosphatidylserine (ditetradecanoyl, n-C14:0) | cytosol | - | GABKBJOC_01049 | -
__Ecoli_panGEMs__PSD140: Phosphatidylserine decarboxylase (n-C14:0) | hydron + Phosphatidylserine (ditetradecanoyl, n-C14:0) => CO2 + Phosphatidylethanolamine (ditetradecanoyl, n-C14:0) | cytosol | - | GABKBJOC_02882 | -
__Ecoli_panGEMs__DASYN180: CDP-diacylglycerol synthetase (n-C18:0) | CTP(4-) + hydron + 1,2-dioctadecanoyl-sn-glycerol 3-phosphate => CDP-1,2-dioctadecanoylglycerol + diphosphate(3-) | cytosol | - | GABKBJOC_03339 | -
__Ecoli_panGEMs__PGSA180: Phosphatidylglycerol synthase (n-C18:0) | CDP-1,2-dioctadecanoylglycerol + sn-glycerol 3-phosphate(2-) => cytidine 5'-monophosphate(2-) + hydron + Phosphatidylglycerophosphate (dioctadecanoyl, n-C18:0) | cytosol | - | GABKBJOC_00157 | -
__Ecoli_panGEMs__PGPP180: Phosphatidylglycerol phosphate phosphatase (n-C18:0) | H2O + Phosphatidylglycerophosphate (dioctadecanoyl, n-C18:0) => Phosphatidylglycerol (dioctadecanoyl, n-C18:0) + phosphate | cytosol | - | GABKBJOC_03636 or GABKBJOC_04924 | -
__Ecoli_panGEMs__LPLIPAL2ATG180: Lysophospholipase L2 (acyltransferase, 2-acyl-glycerophosphoglycerol, n-C18:0) | 2-Acyl-sn-glycero-3-phosphoglycerol (n-C18:0) + Phosphatidylglycerol (dioctadecanoyl, n-C18:0) => Acyl phosphatidylglycerol (n-C18:0) + sn-glycero-3-phosphoglycerol(1-) | cytosol | - | GABKBJOC_02271 | -
__Ecoli_panGEMs__LPLIPAL2ATE180: Lysophospholipase L2 (acyltransferase, 2-acyl-glycerophosphoethanolamine, n-C18:0) | 2-octadecanoyl-sn-glycero-3-phosphoethanolamine + Phosphatidylglycerol (dioctadecanoyl, n-C18:0) => Acyl phosphatidylglycerol (n-C18:0) + glycerophosphatidylethanolamine | cytosol | - | GABKBJOC_02271 | -
__Ecoli_panGEMs__DASYN141: CDP-diacylglycerol synthetase (n-C14:1) | CTP(4-) + hydron + 1,2-ditetradec-7-enoyl-sn-glycerol 3-phosphate => CDP-1,2-ditetradec-7-enoylglycerol + diphosphate(3-) | cytosol | - | GABKBJOC_03339 | -
__Ecoli_panGEMs__CDAPPA141: CDP-Diacylglycerol pyrophostatase (n-C14:1) | CDP-1,2-ditetradec-7-enoylglycerol + H2O => cytidine 5'-monophosphate(2-) + 2 hydron + 1,2-ditetradec-7-enoyl-sn-glycerol 3-phosphate | cytosol | - | GABKBJOC_02171 | -
__Ecoli_panGEMs__PAPA141: Phosphatidate phosphatase (n-C14:1) | H2O + 1,2-ditetradec-7-enoyl-sn-glycerol 3-phosphate => 1,2-di-(7Z-tetradecenoyl)-sn-glycerol + phosphate | cytosol | - | GABKBJOC_04924 | -
__Ecoli_panGEMs__DAGK141: Diacylglycerol kinase (n-C14:1) | 1,2-di-(7Z-tetradecenoyl)-sn-glycerol + ATP(4-) => ADP(3-) + hydron + 1,2-ditetradec-7-enoyl-sn-glycerol 3-phosphate | cytosol | - | GABKBJOC_02700 | -
__Ecoli_panGEMs__EAR180x: Enoyl-[acyl-carrier-protein] reductase (NADH) (n-C18:0) | hydron + NADH(2-) + Trans-octadec-2-enoyl-[acyl-carrier protein] => NAD(1-) + Octadecanoyl-ACP (n-C18:0ACP) | cytosol | - | GABKBJOC_04935 | -
__Ecoli_panGEMs__ACPPAT180: Acyl-(acyl carrier protein):phosphate acyltransferase (C18:0) | hydron + Octadecanoyl-ACP (n-C18:0ACP) + phosphate => Acyl carrier protein + Octadecanoyl-phosphate (n-C18:0) | cytosol | - | GABKBJOC_04584 and GABKBJOC_04580 | -
__Ecoli_panGEMs__APG3PAT180: Acyl-phosphate:glycerol-3-phosphate acyltransferase (C18:0) | sn-glycerol 3-phosphate(2-) + Octadecanoyl-phosphate (n-C18:0) => 1-stearoyl-sn-glycero-3-phosphate(2-) + hydron + phosphate | cytosol | - | GABKBJOC_01561 | -